28133.90 (emmamglass/PATHGENN): Lysine biosynthesis
Organism: Prevotella nigrescens
8 reactions and 11 genes.
The model file names no subsystems; reactions are grouped by the subsystem or pathway that their identifiers have in BiGG, VMH, KEGG or MetaCyc, so a group may be only a fragment of its pathway.
The model names genes by KEGG entries, such as pit:PIN17_A1064. These are probably homologs, not this organism's own genes.

1. N6-(L-1,3-Dicarboxypropyl)-L-Lysine:Nad+ Oxidoreductase (L-Lysine-Forming) (rxn00510_c), EC 1.5.1.7
   Saccharopine + H2O + NAD <=> 2-Oxoglutarate + L-Lysine + NADH + H+  (cytosol)
   Genes: pit:PIN17_A1064

2. 2-Aminoadipic Aminotransferase (rxn17384_c), EC 2.6.1.39
   L-2-Aminoadipate + 2-Oxoglutarate <=> 2-Oxoadipate + L-Glutamate  (cytosol)
   Genes: aar:Acear_1500

3. Udp-N-Acetylmuramoyl-L-Alanyl-D-Glutamate:(L)-Meso-2,6-Diaminoheptanedioate Gamma-Ligase (Adp-Forming) (rxn02011_c), EC 6.3.2.13
   meso-2,6-Diaminopimelate + UDP-N-acetylmuramoyl-L-alanyl-D-glutamate + ATP => UDP-N-acetylmuramoyl-L-alanyl-D-gamma-glutamyl-meso-2-6-diaminopimelate + ADP + Phosphate + H+  (cytosol)
   Genes: pit:PIN17_A0319 or smur:BWP33_05770

4. UDP-N-acetylmuramoyl-L-alanyl-D-glutamyl-meso-2,6-diaminopimeloyl-D-alanyl-D-alanine synthetase (rxn13914_c), EC 6.3.2.10, 6.3.2.15
   Ala-Ala + ATP + UDP-N-acetylmuramoyl-L-alanyl-D-gamma-glutamyl-meso-2-6-diaminopimelate <=> ADP + Phosphate + H+ + UDP-N-acetylmuramoyl-L-alanyl-D-glutamyl-6-carboxy-L-lysyl-D-alanyl- D-alanine  (cytosol)
   Genes: pit:PIN17_A0460 or thu:AC731_011185 or hmo:HM1_1592

5. (S)-2,3,4,5-tetrahydropyridine-2,6-dicarboxylate:NAD(P)+ oxidoreductase (rxn27816_c), EC 1.3.1.26
   tetrahydrodipicolinate + NAD <=> Dihydrodipicolinate + NADH + H+  (cytosol)
   Genes: pit:PIN17_A0498

6. (S)-2,3,4,5-tetrahydropyridine-2,6-dicarboxylate:NAD(P)+ oxidoreductase (rxn27815_c), EC 1.3.1.26
   NADP + tetrahydrodipicolinate <=> NADPH + H+ + Dihydrodipicolinate  (cytosol)
   Genes: pit:PIN17_A0498

7. meso-2,6-diaminoheptanedioate:NADP+ oxidoreductase (deaminating) (rxn01991_c), EC 1.4.1.16
   H2O + NADP + meso-2,6-Diaminopimelate <=> L-2-Amino-6-oxopimelate + NADPH + NH3 + H+  (cytosol)
   Genes: pit:PIN17_A1039

8. N-Succinyl-LL-2,6-diaminoheptanedioate amidohydrolase (rxn01973_c), EC 3.5.1.18
   N-Succinyl-L-2,6-diaminopimelate + H2O <=> LL-2,6-Diaminopimelate + Succinate  (cytosol)
   Genes: sanc:SANR_1628 or siu:SII_1439

Genes: pit:PIN17_A1064, pit:PIN17_A0319, smur:BWP33_05770, aar:Acear_1500, pit:PIN17_A0498, pit:PIN17_A1039, pit:PIN17_A0460, thu:AC731_011185, hmo:HM1_1592, sanc:SANR_1628, siu:SII_1439